One subsystem of ecModel_batch (SysBioChalmers/EnzymeConstrained_humanModels), a genome-scale metabolic model of Homo sapiens: 1094 reactions and 11 genes (part 3 of 7).

reaction | equation | compartment | EC | gene rule | PMID
(reversible) (No4) | 0.00023148 prot_Q5FVE4 [extracellular] + pmet_HMR_2962_REV [endoplasmic reticulum] => (13Z)-octadecenoic acid [endoplasmic reticulum] + ATP [endoplasmic reticulum] + CoA [endoplasmic reticulum] | several | - | ACSBG2 | -
(reversible) (No5) | 0.00023148 prot_O14975 [extracellular] + pmet_HMR_2962_REV [endoplasmic reticulum] => (13Z)-octadecenoic acid [endoplasmic reticulum] + ATP [endoplasmic reticulum] + CoA [endoplasmic reticulum] | several | - | SLC27A2 | -
(reversible) (No6) | 0.00023148 prot_P33121 [extracellular] + pmet_HMR_2962_REV [endoplasmic reticulum] => (13Z)-octadecenoic acid [endoplasmic reticulum] + ATP [endoplasmic reticulum] + CoA [endoplasmic reticulum] | several | - | ACSL1 | -
(reversible) (No7) | 0.00023148 prot_Q9UKU0 [extracellular] + pmet_HMR_2962_REV [endoplasmic reticulum] => (13Z)-octadecenoic acid [endoplasmic reticulum] + ATP [endoplasmic reticulum] + CoA [endoplasmic reticulum] | several | - | ACSL6 | -
(reversible) (No8) | 0.00023148 prot_Q9ULC5 [extracellular] + pmet_HMR_2962_REV [endoplasmic reticulum] => (13Z)-octadecenoic acid [endoplasmic reticulum] + ATP [endoplasmic reticulum] + CoA [endoplasmic reticulum] | several | - | ACSL5 | -
(reversible) (No9) | 0.00023148 prot_A0A087WXM9 [extracellular] + pmet_HMR_2962_REV [endoplasmic reticulum] => (13Z)-octadecenoic acid [endoplasmic reticulum] + ATP [endoplasmic reticulum] + CoA [endoplasmic reticulum] | several | - | MEIKIN | -
(No2) | 0.0095785 prot_Q96GR2 [extracellular] + pmet_HMR_2962 [endoplasmic reticulum] => (13Z)-octadecenoyl-CoA [endoplasmic reticulum] + AMP [endoplasmic reticulum] + PPi [endoplasmic reticulum] | several | - | ACSBG1 | -
(No3) | 0.0095785 prot_O95573 [extracellular] + pmet_HMR_2962 [endoplasmic reticulum] => (13Z)-octadecenoyl-CoA [endoplasmic reticulum] + AMP [endoplasmic reticulum] + PPi [endoplasmic reticulum] | several | - | ACSL3 | -
(No4) | 0.0095785 prot_Q5FVE4 [extracellular] + pmet_HMR_2962 [endoplasmic reticulum] => (13Z)-octadecenoyl-CoA [endoplasmic reticulum] + AMP [endoplasmic reticulum] + PPi [endoplasmic reticulum] | several | - | ACSBG2 | -
(No5) | 0.0095785 prot_O14975 [extracellular] + pmet_HMR_2962 [endoplasmic reticulum] => (13Z)-octadecenoyl-CoA [endoplasmic reticulum] + AMP [endoplasmic reticulum] + PPi [endoplasmic reticulum] | several | - | SLC27A2 | -
(No6) | 0.0095785 prot_P33121 [extracellular] + pmet_HMR_2962 [endoplasmic reticulum] => (13Z)-octadecenoyl-CoA [endoplasmic reticulum] + AMP [endoplasmic reticulum] + PPi [endoplasmic reticulum] | several | - | ACSL1 | -
(No7) | 0.0095785 prot_Q9UKU0 [extracellular] + pmet_HMR_2962 [endoplasmic reticulum] => (13Z)-octadecenoyl-CoA [endoplasmic reticulum] + AMP [endoplasmic reticulum] + PPi [endoplasmic reticulum] | several | - | ACSL6 | -
(No8) | 0.0095785 prot_Q9ULC5 [extracellular] + pmet_HMR_2962 [endoplasmic reticulum] => (13Z)-octadecenoyl-CoA [endoplasmic reticulum] + AMP [endoplasmic reticulum] + PPi [endoplasmic reticulum] | several | - | ACSL5 | -
(No9) | 0.0095785 prot_A0A087WXM9 [extracellular] + pmet_HMR_2962 [endoplasmic reticulum] => (13Z)-octadecenoyl-CoA [endoplasmic reticulum] + AMP [endoplasmic reticulum] + PPi [endoplasmic reticulum] | several | - | MEIKIN | -
(arm) | AMP + cis-vaccenoyl-CoA + PPi => pmet_HMR_2963 | endoplasmic reticulum | - | ACSL4 or ACSBG1 or ACSL3 or ACSBG2 or SLC27A2 or ACSL1 or ACSL6 or ACSL5 or MEIKIN | -
(No1) | 0.00023148 prot_O60488 [extracellular] + pmet_HMR_2963 [endoplasmic reticulum] => ATP [endoplasmic reticulum] + cis-vaccenic acid [endoplasmic reticulum] + CoA [endoplasmic reticulum] | several | - | ACSL4 | -
(reversible) (arm) | ATP + cis-vaccenic acid + CoA => pmet_HMR_2963_REV | endoplasmic reticulum | - | ACSL4 or ACSBG1 or ACSL3 or ACSBG2 or SLC27A2 or ACSL1 or ACSL6 or ACSL5 or MEIKIN | -
(reversible) (No1) | 0.0095785 prot_O60488 [extracellular] + pmet_HMR_2963_REV [endoplasmic reticulum] => AMP [endoplasmic reticulum] + cis-vaccenoyl-CoA [endoplasmic reticulum] + PPi [endoplasmic reticulum] | several | - | ACSL4 | -
(reversible) (No2) | 0.0095785 prot_Q96GR2 [extracellular] + pmet_HMR_2963_REV [endoplasmic reticulum] => AMP [endoplasmic reticulum] + cis-vaccenoyl-CoA [endoplasmic reticulum] + PPi [endoplasmic reticulum] | several | - | ACSBG1 | -
(reversible) (No3) | 0.0095785 prot_O95573 [extracellular] + pmet_HMR_2963_REV [endoplasmic reticulum] => AMP [endoplasmic reticulum] + cis-vaccenoyl-CoA [endoplasmic reticulum] + PPi [endoplasmic reticulum] | several | - | ACSL3 | -
(reversible) (No4) | 0.0095785 prot_Q5FVE4 [extracellular] + pmet_HMR_2963_REV [endoplasmic reticulum] => AMP [endoplasmic reticulum] + cis-vaccenoyl-CoA [endoplasmic reticulum] + PPi [endoplasmic reticulum] | several | - | ACSBG2 | -
(reversible) (No5) | 0.0095785 prot_O14975 [extracellular] + pmet_HMR_2963_REV [endoplasmic reticulum] => AMP [endoplasmic reticulum] + cis-vaccenoyl-CoA [endoplasmic reticulum] + PPi [endoplasmic reticulum] | several | - | SLC27A2 | -
(reversible) (No6) | 0.0095785 prot_P33121 [extracellular] + pmet_HMR_2963_REV [endoplasmic reticulum] => AMP [endoplasmic reticulum] + cis-vaccenoyl-CoA [endoplasmic reticulum] + PPi [endoplasmic reticulum] | several | - | ACSL1 | -
(reversible) (No7) | 0.0095785 prot_Q9UKU0 [extracellular] + pmet_HMR_2963_REV [endoplasmic reticulum] => AMP [endoplasmic reticulum] + cis-vaccenoyl-CoA [endoplasmic reticulum] + PPi [endoplasmic reticulum] | several | - | ACSL6 | -
(reversible) (No8) | 0.0095785 prot_Q9ULC5 [extracellular] + pmet_HMR_2963_REV [endoplasmic reticulum] => AMP [endoplasmic reticulum] + cis-vaccenoyl-CoA [endoplasmic reticulum] + PPi [endoplasmic reticulum] | several | - | ACSL5 | -
(reversible) (No9) | 0.0095785 prot_A0A087WXM9 [extracellular] + pmet_HMR_2963_REV [endoplasmic reticulum] => AMP [endoplasmic reticulum] + cis-vaccenoyl-CoA [endoplasmic reticulum] + PPi [endoplasmic reticulum] | several | - | MEIKIN | -
(No2) | 0.00023148 prot_Q96GR2 [extracellular] + pmet_HMR_2963 [endoplasmic reticulum] => ATP [endoplasmic reticulum] + cis-vaccenic acid [endoplasmic reticulum] + CoA [endoplasmic reticulum] | several | - | ACSBG1 | -
(No3) | 0.00023148 prot_O95573 [extracellular] + pmet_HMR_2963 [endoplasmic reticulum] => ATP [endoplasmic reticulum] + cis-vaccenic acid [endoplasmic reticulum] + CoA [endoplasmic reticulum] | several | - | ACSL3 | -
(No4) | 0.00023148 prot_Q5FVE4 [extracellular] + pmet_HMR_2963 [endoplasmic reticulum] => ATP [endoplasmic reticulum] + cis-vaccenic acid [endoplasmic reticulum] + CoA [endoplasmic reticulum] | several | - | ACSBG2 | -
(No5) | 0.00023148 prot_O14975 [extracellular] + pmet_HMR_2963 [endoplasmic reticulum] => ATP [endoplasmic reticulum] + cis-vaccenic acid [endoplasmic reticulum] + CoA [endoplasmic reticulum] | several | - | SLC27A2 | -
(No6) | 0.00023148 prot_P33121 [extracellular] + pmet_HMR_2963 [endoplasmic reticulum] => ATP [endoplasmic reticulum] + cis-vaccenic acid [endoplasmic reticulum] + CoA [endoplasmic reticulum] | several | - | ACSL1 | -
(No7) | 0.00023148 prot_Q9UKU0 [extracellular] + pmet_HMR_2963 [endoplasmic reticulum] => ATP [endoplasmic reticulum] + cis-vaccenic acid [endoplasmic reticulum] + CoA [endoplasmic reticulum] | several | - | ACSL6 | -
(No8) | 0.00023148 prot_Q9ULC5 [extracellular] + pmet_HMR_2963 [endoplasmic reticulum] => ATP [endoplasmic reticulum] + cis-vaccenic acid [endoplasmic reticulum] + CoA [endoplasmic reticulum] | several | - | ACSL5 | -
(No9) | 0.00023148 prot_A0A087WXM9 [extracellular] + pmet_HMR_2963 [endoplasmic reticulum] => ATP [endoplasmic reticulum] + cis-vaccenic acid [endoplasmic reticulum] + CoA [endoplasmic reticulum] | several | - | MEIKIN | -
(arm) | (6Z,9Z)-octadecadienoic acid + ATP + CoA => pmet_HMR_2964 | endoplasmic reticulum | - | ACSL4 or ACSBG1 or ACSL3 or ACSBG2 or SLC27A2 or ACSL1 or ACSL6 or ACSL5 or MEIKIN | -
(No1) | 0.0095785 prot_O60488 [extracellular] + pmet_HMR_2964 [endoplasmic reticulum] => (6Z,9Z)-octadecadienoyl-CoA [endoplasmic reticulum] + AMP [endoplasmic reticulum] + PPi [endoplasmic reticulum] | several | - | ACSL4 | -
(reversible) (arm) | (6Z,9Z)-octadecadienoyl-CoA + AMP + PPi => pmet_HMR_2964_REV | endoplasmic reticulum | - | ACSL4 or ACSBG1 or ACSL3 or ACSBG2 or SLC27A2 or ACSL1 or ACSL6 or ACSL5 or MEIKIN | -
(reversible) (No1) | 0.00023148 prot_O60488 [extracellular] + pmet_HMR_2964_REV [endoplasmic reticulum] => (6Z,9Z)-octadecadienoic acid [endoplasmic reticulum] + ATP [endoplasmic reticulum] + CoA [endoplasmic reticulum] | several | - | ACSL4 | -
(reversible) (No2) | 0.00023148 prot_Q96GR2 [extracellular] + pmet_HMR_2964_REV [endoplasmic reticulum] => (6Z,9Z)-octadecadienoic acid [endoplasmic reticulum] + ATP [endoplasmic reticulum] + CoA [endoplasmic reticulum] | several | - | ACSBG1 | -
(reversible) (No3) | 0.00023148 prot_O95573 [extracellular] + pmet_HMR_2964_REV [endoplasmic reticulum] => (6Z,9Z)-octadecadienoic acid [endoplasmic reticulum] + ATP [endoplasmic reticulum] + CoA [endoplasmic reticulum] | several | - | ACSL3 | -
(reversible) (No4) | 0.00023148 prot_Q5FVE4 [extracellular] + pmet_HMR_2964_REV [endoplasmic reticulum] => (6Z,9Z)-octadecadienoic acid [endoplasmic reticulum] + ATP [endoplasmic reticulum] + CoA [endoplasmic reticulum] | several | - | ACSBG2 | -
(reversible) (No5) | 0.00023148 prot_O14975 [extracellular] + pmet_HMR_2964_REV [endoplasmic reticulum] => (6Z,9Z)-octadecadienoic acid [endoplasmic reticulum] + ATP [endoplasmic reticulum] + CoA [endoplasmic reticulum] | several | - | SLC27A2 | -
(reversible) (No6) | 0.00023148 prot_P33121 [extracellular] + pmet_HMR_2964_REV [endoplasmic reticulum] => (6Z,9Z)-octadecadienoic acid [endoplasmic reticulum] + ATP [endoplasmic reticulum] + CoA [endoplasmic reticulum] | several | - | ACSL1 | -
(reversible) (No7) | 0.00023148 prot_Q9UKU0 [extracellular] + pmet_HMR_2964_REV [endoplasmic reticulum] => (6Z,9Z)-octadecadienoic acid [endoplasmic reticulum] + ATP [endoplasmic reticulum] + CoA [endoplasmic reticulum] | several | - | ACSL6 | -
(reversible) (No8) | 0.00023148 prot_Q9ULC5 [extracellular] + pmet_HMR_2964_REV [endoplasmic reticulum] => (6Z,9Z)-octadecadienoic acid [endoplasmic reticulum] + ATP [endoplasmic reticulum] + CoA [endoplasmic reticulum] | several | - | ACSL5 | -
(reversible) (No9) | 0.00023148 prot_A0A087WXM9 [extracellular] + pmet_HMR_2964_REV [endoplasmic reticulum] => (6Z,9Z)-octadecadienoic acid [endoplasmic reticulum] + ATP [endoplasmic reticulum] + CoA [endoplasmic reticulum] | several | - | MEIKIN | -
(No2) | 0.0095785 prot_Q96GR2 [extracellular] + pmet_HMR_2964 [endoplasmic reticulum] => (6Z,9Z)-octadecadienoyl-CoA [endoplasmic reticulum] + AMP [endoplasmic reticulum] + PPi [endoplasmic reticulum] | several | - | ACSBG1 | -
(No3) | 0.0095785 prot_O95573 [extracellular] + pmet_HMR_2964 [endoplasmic reticulum] => (6Z,9Z)-octadecadienoyl-CoA [endoplasmic reticulum] + AMP [endoplasmic reticulum] + PPi [endoplasmic reticulum] | several | - | ACSL3 | -
(No4) | 0.0095785 prot_Q5FVE4 [extracellular] + pmet_HMR_2964 [endoplasmic reticulum] => (6Z,9Z)-octadecadienoyl-CoA [endoplasmic reticulum] + AMP [endoplasmic reticulum] + PPi [endoplasmic reticulum] | several | - | ACSBG2 | -
(No5) | 0.0095785 prot_O14975 [extracellular] + pmet_HMR_2964 [endoplasmic reticulum] => (6Z,9Z)-octadecadienoyl-CoA [endoplasmic reticulum] + AMP [endoplasmic reticulum] + PPi [endoplasmic reticulum] | several | - | SLC27A2 | -
(No6) | 0.0095785 prot_P33121 [extracellular] + pmet_HMR_2964 [endoplasmic reticulum] => (6Z,9Z)-octadecadienoyl-CoA [endoplasmic reticulum] + AMP [endoplasmic reticulum] + PPi [endoplasmic reticulum] | several | - | ACSL1 | -
(No7) | 0.0095785 prot_Q9UKU0 [extracellular] + pmet_HMR_2964 [endoplasmic reticulum] => (6Z,9Z)-octadecadienoyl-CoA [endoplasmic reticulum] + AMP [endoplasmic reticulum] + PPi [endoplasmic reticulum] | several | - | ACSL6 | -
(No8) | 0.0095785 prot_Q9ULC5 [extracellular] + pmet_HMR_2964 [endoplasmic reticulum] => (6Z,9Z)-octadecadienoyl-CoA [endoplasmic reticulum] + AMP [endoplasmic reticulum] + PPi [endoplasmic reticulum] | several | - | ACSL5 | -
(No9) | 0.0095785 prot_A0A087WXM9 [extracellular] + pmet_HMR_2964 [endoplasmic reticulum] => (6Z,9Z)-octadecadienoyl-CoA [endoplasmic reticulum] + AMP [endoplasmic reticulum] + PPi [endoplasmic reticulum] | several | - | MEIKIN | -
(arm) | AMP + nonadecanoyl-CoA + PPi => pmet_HMR_2965 | endoplasmic reticulum | - | ACSL4 or ACSBG1 or ACSL3 or ACSBG2 or SLC27A2 or ACSL1 or ACSL6 or ACSL5 or MEIKIN | -
(No1) | 0.00023148 prot_O60488 [extracellular] + pmet_HMR_2965 [endoplasmic reticulum] => ATP [endoplasmic reticulum] + CoA [endoplasmic reticulum] + nonadecylic acid [endoplasmic reticulum] | several | - | ACSL4 | -
(reversible) (arm) | ATP + CoA + nonadecylic acid => pmet_HMR_2965_REV | endoplasmic reticulum | - | ACSL4 or ACSBG1 or ACSL3 or ACSBG2 or SLC27A2 or ACSL1 or ACSL6 or ACSL5 or MEIKIN | -
(reversible) (No1) | 0.0095785 prot_O60488 [extracellular] + pmet_HMR_2965_REV [endoplasmic reticulum] => AMP [endoplasmic reticulum] + nonadecanoyl-CoA [endoplasmic reticulum] + PPi [endoplasmic reticulum] | several | - | ACSL4 | -
(reversible) (No2) | 0.0095785 prot_Q96GR2 [extracellular] + pmet_HMR_2965_REV [endoplasmic reticulum] => AMP [endoplasmic reticulum] + nonadecanoyl-CoA [endoplasmic reticulum] + PPi [endoplasmic reticulum] | several | - | ACSBG1 | -
(reversible) (No3) | 0.0095785 prot_O95573 [extracellular] + pmet_HMR_2965_REV [endoplasmic reticulum] => AMP [endoplasmic reticulum] + nonadecanoyl-CoA [endoplasmic reticulum] + PPi [endoplasmic reticulum] | several | - | ACSL3 | -
(reversible) (No4) | 0.0095785 prot_Q5FVE4 [extracellular] + pmet_HMR_2965_REV [endoplasmic reticulum] => AMP [endoplasmic reticulum] + nonadecanoyl-CoA [endoplasmic reticulum] + PPi [endoplasmic reticulum] | several | - | ACSBG2 | -
(reversible) (No5) | 0.0095785 prot_O14975 [extracellular] + pmet_HMR_2965_REV [endoplasmic reticulum] => AMP [endoplasmic reticulum] + nonadecanoyl-CoA [endoplasmic reticulum] + PPi [endoplasmic reticulum] | several | - | SLC27A2 | -
(reversible) (No6) | 0.0095785 prot_P33121 [extracellular] + pmet_HMR_2965_REV [endoplasmic reticulum] => AMP [endoplasmic reticulum] + nonadecanoyl-CoA [endoplasmic reticulum] + PPi [endoplasmic reticulum] | several | - | ACSL1 | -
(reversible) (No7) | 0.0095785 prot_Q9UKU0 [extracellular] + pmet_HMR_2965_REV [endoplasmic reticulum] => AMP [endoplasmic reticulum] + nonadecanoyl-CoA [endoplasmic reticulum] + PPi [endoplasmic reticulum] | several | - | ACSL6 | -
(reversible) (No8) | 0.0095785 prot_Q9ULC5 [extracellular] + pmet_HMR_2965_REV [endoplasmic reticulum] => AMP [endoplasmic reticulum] + nonadecanoyl-CoA [endoplasmic reticulum] + PPi [endoplasmic reticulum] | several | - | ACSL5 | -
(reversible) (No9) | 0.0095785 prot_A0A087WXM9 [extracellular] + pmet_HMR_2965_REV [endoplasmic reticulum] => AMP [endoplasmic reticulum] + nonadecanoyl-CoA [endoplasmic reticulum] + PPi [endoplasmic reticulum] | several | - | MEIKIN | -
(No2) | 0.00023148 prot_Q96GR2 [extracellular] + pmet_HMR_2965 [endoplasmic reticulum] => ATP [endoplasmic reticulum] + CoA [endoplasmic reticulum] + nonadecylic acid [endoplasmic reticulum] | several | - | ACSBG1 | -
(No3) | 0.00023148 prot_O95573 [extracellular] + pmet_HMR_2965 [endoplasmic reticulum] => ATP [endoplasmic reticulum] + CoA [endoplasmic reticulum] + nonadecylic acid [endoplasmic reticulum] | several | - | ACSL3 | -
(No4) | 0.00023148 prot_Q5FVE4 [extracellular] + pmet_HMR_2965 [endoplasmic reticulum] => ATP [endoplasmic reticulum] + CoA [endoplasmic reticulum] + nonadecylic acid [endoplasmic reticulum] | several | - | ACSBG2 | -
(No5) | 0.00023148 prot_O14975 [extracellular] + pmet_HMR_2965 [endoplasmic reticulum] => ATP [endoplasmic reticulum] + CoA [endoplasmic reticulum] + nonadecylic acid [endoplasmic reticulum] | several | - | SLC27A2 | -
(No6) | 0.00023148 prot_P33121 [extracellular] + pmet_HMR_2965 [endoplasmic reticulum] => ATP [endoplasmic reticulum] + CoA [endoplasmic reticulum] + nonadecylic acid [endoplasmic reticulum] | several | - | ACSL1 | -
(No7) | 0.00023148 prot_Q9UKU0 [extracellular] + pmet_HMR_2965 [endoplasmic reticulum] => ATP [endoplasmic reticulum] + CoA [endoplasmic reticulum] + nonadecylic acid [endoplasmic reticulum] | several | - | ACSL6 | -
(No8) | 0.00023148 prot_Q9ULC5 [extracellular] + pmet_HMR_2965 [endoplasmic reticulum] => ATP [endoplasmic reticulum] + CoA [endoplasmic reticulum] + nonadecylic acid [endoplasmic reticulum] | several | - | ACSL5 | -
(No9) | 0.00023148 prot_A0A087WXM9 [extracellular] + pmet_HMR_2965 [endoplasmic reticulum] => ATP [endoplasmic reticulum] + CoA [endoplasmic reticulum] + nonadecylic acid [endoplasmic reticulum] | several | - | MEIKIN | -
(arm) | AMP + eicosanoyl-CoA + PPi => pmet_HMR_2966 | endoplasmic reticulum | - | ACSL4 or ACSBG1 or ACSL3 or ACSBG2 or SLC27A2 or ACSL1 or ACSL6 or ACSL5 or MEIKIN | -
(No1) | 0.00023148 prot_O60488 [extracellular] + pmet_HMR_2966 [endoplasmic reticulum] => ATP [endoplasmic reticulum] + CoA [endoplasmic reticulum] + eicosanoate [endoplasmic reticulum] | several | - | ACSL4 | -
(reversible) (arm) | ATP + CoA + eicosanoate => pmet_HMR_2966_REV | endoplasmic reticulum | - | ACSL4 or ACSBG1 or ACSL3 or ACSBG2 or SLC27A2 or ACSL1 or ACSL6 or ACSL5 or MEIKIN | -
(reversible) (No1) | 0.0095785 prot_O60488 [extracellular] + pmet_HMR_2966_REV [endoplasmic reticulum] => AMP [endoplasmic reticulum] + eicosanoyl-CoA [endoplasmic reticulum] + PPi [endoplasmic reticulum] | several | - | ACSL4 | -
(reversible) (No2) | 0.0095785 prot_Q96GR2 [extracellular] + pmet_HMR_2966_REV [endoplasmic reticulum] => AMP [endoplasmic reticulum] + eicosanoyl-CoA [endoplasmic reticulum] + PPi [endoplasmic reticulum] | several | - | ACSBG1 | -
(reversible) (No3) | 0.0095785 prot_O95573 [extracellular] + pmet_HMR_2966_REV [endoplasmic reticulum] => AMP [endoplasmic reticulum] + eicosanoyl-CoA [endoplasmic reticulum] + PPi [endoplasmic reticulum] | several | - | ACSL3 | -
(reversible) (No4) | 0.0095785 prot_Q5FVE4 [extracellular] + pmet_HMR_2966_REV [endoplasmic reticulum] => AMP [endoplasmic reticulum] + eicosanoyl-CoA [endoplasmic reticulum] + PPi [endoplasmic reticulum] | several | - | ACSBG2 | -
(reversible) (No5) | 0.0095785 prot_O14975 [extracellular] + pmet_HMR_2966_REV [endoplasmic reticulum] => AMP [endoplasmic reticulum] + eicosanoyl-CoA [endoplasmic reticulum] + PPi [endoplasmic reticulum] | several | - | SLC27A2 | -
(reversible) (No6) | 0.0095785 prot_P33121 [extracellular] + pmet_HMR_2966_REV [endoplasmic reticulum] => AMP [endoplasmic reticulum] + eicosanoyl-CoA [endoplasmic reticulum] + PPi [endoplasmic reticulum] | several | - | ACSL1 | -
(reversible) (No7) | 0.0095785 prot_Q9UKU0 [extracellular] + pmet_HMR_2966_REV [endoplasmic reticulum] => AMP [endoplasmic reticulum] + eicosanoyl-CoA [endoplasmic reticulum] + PPi [endoplasmic reticulum] | several | - | ACSL6 | -
(reversible) (No8) | 0.0095785 prot_Q9ULC5 [extracellular] + pmet_HMR_2966_REV [endoplasmic reticulum] => AMP [endoplasmic reticulum] + eicosanoyl-CoA [endoplasmic reticulum] + PPi [endoplasmic reticulum] | several | - | ACSL5 | -
(reversible) (No9) | 0.0095785 prot_A0A087WXM9 [extracellular] + pmet_HMR_2966_REV [endoplasmic reticulum] => AMP [endoplasmic reticulum] + eicosanoyl-CoA [endoplasmic reticulum] + PPi [endoplasmic reticulum] | several | - | MEIKIN | -
(No2) | 0.00023148 prot_Q96GR2 [extracellular] + pmet_HMR_2966 [endoplasmic reticulum] => ATP [endoplasmic reticulum] + CoA [endoplasmic reticulum] + eicosanoate [endoplasmic reticulum] | several | - | ACSBG1 | -
(No3) | 0.00023148 prot_O95573 [extracellular] + pmet_HMR_2966 [endoplasmic reticulum] => ATP [endoplasmic reticulum] + CoA [endoplasmic reticulum] + eicosanoate [endoplasmic reticulum] | several | - | ACSL3 | -
(No4) | 0.00023148 prot_Q5FVE4 [extracellular] + pmet_HMR_2966 [endoplasmic reticulum] => ATP [endoplasmic reticulum] + CoA [endoplasmic reticulum] + eicosanoate [endoplasmic reticulum] | several | - | ACSBG2 | -
(No5) | 0.00023148 prot_O14975 [extracellular] + pmet_HMR_2966 [endoplasmic reticulum] => ATP [endoplasmic reticulum] + CoA [endoplasmic reticulum] + eicosanoate [endoplasmic reticulum] | several | - | SLC27A2 | -
(No6) | 0.00023148 prot_P33121 [extracellular] + pmet_HMR_2966 [endoplasmic reticulum] => ATP [endoplasmic reticulum] + CoA [endoplasmic reticulum] + eicosanoate [endoplasmic reticulum] | several | - | ACSL1 | -
(No7) | 0.00023148 prot_Q9UKU0 [extracellular] + pmet_HMR_2966 [endoplasmic reticulum] => ATP [endoplasmic reticulum] + CoA [endoplasmic reticulum] + eicosanoate [endoplasmic reticulum] | several | - | ACSL6 | -
(No8) | 0.00023148 prot_Q9ULC5 [extracellular] + pmet_HMR_2966 [endoplasmic reticulum] => ATP [endoplasmic reticulum] + CoA [endoplasmic reticulum] + eicosanoate [endoplasmic reticulum] | several | - | ACSL5 | -
(No9) | 0.00023148 prot_A0A087WXM9 [extracellular] + pmet_HMR_2966 [endoplasmic reticulum] => ATP [endoplasmic reticulum] + CoA [endoplasmic reticulum] + eicosanoate [endoplasmic reticulum] | several | - | MEIKIN | -
(arm) | (11Z)-eicosenoyl-CoA + AMP + PPi => pmet_HMR_2967 | endoplasmic reticulum | - | ACSL4 or ACSBG1 or ACSL3 or ACSBG2 or SLC27A2 or ACSL1 or ACSL6 or ACSL5 or MEIKIN | -
(No1) | 0.00023148 prot_O60488 [extracellular] + pmet_HMR_2967 [endoplasmic reticulum] => ATP [endoplasmic reticulum] + cis-gondoic acid [endoplasmic reticulum] + CoA [endoplasmic reticulum] | several | - | ACSL4 | -
(reversible) (arm) | ATP + cis-gondoic acid + CoA => pmet_HMR_2967_REV | endoplasmic reticulum | - | ACSL4 or ACSBG1 or ACSL3 or ACSBG2 or SLC27A2 or ACSL1 or ACSL6 or ACSL5 or MEIKIN | -
(reversible) (No1) | 0.0095785 prot_O60488 [extracellular] + pmet_HMR_2967_REV [endoplasmic reticulum] => (11Z)-eicosenoyl-CoA [endoplasmic reticulum] + AMP [endoplasmic reticulum] + PPi [endoplasmic reticulum] | several | - | ACSL4 | -
(reversible) (No2) | 0.0095785 prot_Q96GR2 [extracellular] + pmet_HMR_2967_REV [endoplasmic reticulum] => (11Z)-eicosenoyl-CoA [endoplasmic reticulum] + AMP [endoplasmic reticulum] + PPi [endoplasmic reticulum] | several | - | ACSBG1 | -
(reversible) (No3) | 0.0095785 prot_O95573 [extracellular] + pmet_HMR_2967_REV [endoplasmic reticulum] => (11Z)-eicosenoyl-CoA [endoplasmic reticulum] + AMP [endoplasmic reticulum] + PPi [endoplasmic reticulum] | several | - | ACSL3 | -
(reversible) (No4) | 0.0095785 prot_Q5FVE4 [extracellular] + pmet_HMR_2967_REV [endoplasmic reticulum] => (11Z)-eicosenoyl-CoA [endoplasmic reticulum] + AMP [endoplasmic reticulum] + PPi [endoplasmic reticulum] | several | - | ACSBG2 | -
(reversible) (No5) | 0.0095785 prot_O14975 [extracellular] + pmet_HMR_2967_REV [endoplasmic reticulum] => (11Z)-eicosenoyl-CoA [endoplasmic reticulum] + AMP [endoplasmic reticulum] + PPi [endoplasmic reticulum] | several | - | SLC27A2 | -
(reversible) (No6) | 0.0095785 prot_P33121 [extracellular] + pmet_HMR_2967_REV [endoplasmic reticulum] => (11Z)-eicosenoyl-CoA [endoplasmic reticulum] + AMP [endoplasmic reticulum] + PPi [endoplasmic reticulum] | several | - | ACSL1 | -
(reversible) (No7) | 0.0095785 prot_Q9UKU0 [extracellular] + pmet_HMR_2967_REV [endoplasmic reticulum] => (11Z)-eicosenoyl-CoA [endoplasmic reticulum] + AMP [endoplasmic reticulum] + PPi [endoplasmic reticulum] | several | - | ACSL6 | -
(reversible) (No8) | 0.0095785 prot_Q9ULC5 [extracellular] + pmet_HMR_2967_REV [endoplasmic reticulum] => (11Z)-eicosenoyl-CoA [endoplasmic reticulum] + AMP [endoplasmic reticulum] + PPi [endoplasmic reticulum] | several | - | ACSL5 | -
(reversible) (No9) | 0.0095785 prot_A0A087WXM9 [extracellular] + pmet_HMR_2967_REV [endoplasmic reticulum] => (11Z)-eicosenoyl-CoA [endoplasmic reticulum] + AMP [endoplasmic reticulum] + PPi [endoplasmic reticulum] | several | - | MEIKIN | -
(No2) | 0.00023148 prot_Q96GR2 [extracellular] + pmet_HMR_2967 [endoplasmic reticulum] => ATP [endoplasmic reticulum] + cis-gondoic acid [endoplasmic reticulum] + CoA [endoplasmic reticulum] | several | - | ACSBG1 | -
(No3) | 0.00023148 prot_O95573 [extracellular] + pmet_HMR_2967 [endoplasmic reticulum] => ATP [endoplasmic reticulum] + cis-gondoic acid [endoplasmic reticulum] + CoA [endoplasmic reticulum] | several | - | ACSL3 | -
(No4) | 0.00023148 prot_Q5FVE4 [extracellular] + pmet_HMR_2967 [endoplasmic reticulum] => ATP [endoplasmic reticulum] + cis-gondoic acid [endoplasmic reticulum] + CoA [endoplasmic reticulum] | several | - | ACSBG2 | -
(No5) | 0.00023148 prot_O14975 [extracellular] + pmet_HMR_2967 [endoplasmic reticulum] => ATP [endoplasmic reticulum] + cis-gondoic acid [endoplasmic reticulum] + CoA [endoplasmic reticulum] | several | - | SLC27A2 | -
(No6) | 0.00023148 prot_P33121 [extracellular] + pmet_HMR_2967 [endoplasmic reticulum] => ATP [endoplasmic reticulum] + cis-gondoic acid [endoplasmic reticulum] + CoA [endoplasmic reticulum] | several | - | ACSL1 | -
(No7) | 0.00023148 prot_Q9UKU0 [extracellular] + pmet_HMR_2967 [endoplasmic reticulum] => ATP [endoplasmic reticulum] + cis-gondoic acid [endoplasmic reticulum] + CoA [endoplasmic reticulum] | several | - | ACSL6 | -
(No8) | 0.00023148 prot_Q9ULC5 [extracellular] + pmet_HMR_2967 [endoplasmic reticulum] => ATP [endoplasmic reticulum] + cis-gondoic acid [endoplasmic reticulum] + CoA [endoplasmic reticulum] | several | - | ACSL5 | -
(No9) | 0.00023148 prot_A0A087WXM9 [extracellular] + pmet_HMR_2967 [endoplasmic reticulum] => ATP [endoplasmic reticulum] + cis-gondoic acid [endoplasmic reticulum] + CoA [endoplasmic reticulum] | several | - | MEIKIN | -
(arm) | (13Z)-eicosenoic acid + ATP + CoA => pmet_HMR_2968 | endoplasmic reticulum | - | ACSL4 or ACSBG1 or ACSL3 or ACSBG2 or SLC27A2 or ACSL1 or ACSL6 or ACSL5 or MEIKIN | -
(No1) | 0.0095785 prot_O60488 [extracellular] + pmet_HMR_2968 [endoplasmic reticulum] => (13Z)-eicosenoyl-CoA [endoplasmic reticulum] + AMP [endoplasmic reticulum] + PPi [endoplasmic reticulum] | several | - | ACSL4 | -
(reversible) (arm) | (13Z)-eicosenoyl-CoA + AMP + PPi => pmet_HMR_2968_REV | endoplasmic reticulum | - | ACSL4 or ACSBG1 or ACSL3 or ACSBG2 or SLC27A2 or ACSL1 or ACSL6 or ACSL5 or MEIKIN | -
(reversible) (No1) | 0.00023148 prot_O60488 [extracellular] + pmet_HMR_2968_REV [endoplasmic reticulum] => (13Z)-eicosenoic acid [endoplasmic reticulum] + ATP [endoplasmic reticulum] + CoA [endoplasmic reticulum] | several | - | ACSL4 | -
(reversible) (No2) | 0.00023148 prot_Q96GR2 [extracellular] + pmet_HMR_2968_REV [endoplasmic reticulum] => (13Z)-eicosenoic acid [endoplasmic reticulum] + ATP [endoplasmic reticulum] + CoA [endoplasmic reticulum] | several | - | ACSBG1 | -
(reversible) (No3) | 0.00023148 prot_O95573 [extracellular] + pmet_HMR_2968_REV [endoplasmic reticulum] => (13Z)-eicosenoic acid [endoplasmic reticulum] + ATP [endoplasmic reticulum] + CoA [endoplasmic reticulum] | several | - | ACSL3 | -
(reversible) (No4) | 0.00023148 prot_Q5FVE4 [extracellular] + pmet_HMR_2968_REV [endoplasmic reticulum] => (13Z)-eicosenoic acid [endoplasmic reticulum] + ATP [endoplasmic reticulum] + CoA [endoplasmic reticulum] | several | - | ACSBG2 | -
(reversible) (No5) | 0.00023148 prot_O14975 [extracellular] + pmet_HMR_2968_REV [endoplasmic reticulum] => (13Z)-eicosenoic acid [endoplasmic reticulum] + ATP [endoplasmic reticulum] + CoA [endoplasmic reticulum] | several | - | SLC27A2 | -
(reversible) (No6) | 0.00023148 prot_P33121 [extracellular] + pmet_HMR_2968_REV [endoplasmic reticulum] => (13Z)-eicosenoic acid [endoplasmic reticulum] + ATP [endoplasmic reticulum] + CoA [endoplasmic reticulum] | several | - | ACSL1 | -
(reversible) (No7) | 0.00023148 prot_Q9UKU0 [extracellular] + pmet_HMR_2968_REV [endoplasmic reticulum] => (13Z)-eicosenoic acid [endoplasmic reticulum] + ATP [endoplasmic reticulum] + CoA [endoplasmic reticulum] | several | - | ACSL6 | -
(reversible) (No8) | 0.00023148 prot_Q9ULC5 [extracellular] + pmet_HMR_2968_REV [endoplasmic reticulum] => (13Z)-eicosenoic acid [endoplasmic reticulum] + ATP [endoplasmic reticulum] + CoA [endoplasmic reticulum] | several | - | ACSL5 | -
(reversible) (No9) | 0.00023148 prot_A0A087WXM9 [extracellular] + pmet_HMR_2968_REV [endoplasmic reticulum] => (13Z)-eicosenoic acid [endoplasmic reticulum] + ATP [endoplasmic reticulum] + CoA [endoplasmic reticulum] | several | - | MEIKIN | -
(No2) | 0.0095785 prot_Q96GR2 [extracellular] + pmet_HMR_2968 [endoplasmic reticulum] => (13Z)-eicosenoyl-CoA [endoplasmic reticulum] + AMP [endoplasmic reticulum] + PPi [endoplasmic reticulum] | several | - | ACSBG1 | -
(No3) | 0.0095785 prot_O95573 [extracellular] + pmet_HMR_2968 [endoplasmic reticulum] => (13Z)-eicosenoyl-CoA [endoplasmic reticulum] + AMP [endoplasmic reticulum] + PPi [endoplasmic reticulum] | several | - | ACSL3 | -
(No4) | 0.0095785 prot_Q5FVE4 [extracellular] + pmet_HMR_2968 [endoplasmic reticulum] => (13Z)-eicosenoyl-CoA [endoplasmic reticulum] + AMP [endoplasmic reticulum] + PPi [endoplasmic reticulum] | several | - | ACSBG2 | -
(No5) | 0.0095785 prot_O14975 [extracellular] + pmet_HMR_2968 [endoplasmic reticulum] => (13Z)-eicosenoyl-CoA [endoplasmic reticulum] + AMP [endoplasmic reticulum] + PPi [endoplasmic reticulum] | several | - | SLC27A2 | -
(No6) | 0.0095785 prot_P33121 [extracellular] + pmet_HMR_2968 [endoplasmic reticulum] => (13Z)-eicosenoyl-CoA [endoplasmic reticulum] + AMP [endoplasmic reticulum] + PPi [endoplasmic reticulum] | several | - | ACSL1 | -
(No7) | 0.0095785 prot_Q9UKU0 [extracellular] + pmet_HMR_2968 [endoplasmic reticulum] => (13Z)-eicosenoyl-CoA [endoplasmic reticulum] + AMP [endoplasmic reticulum] + PPi [endoplasmic reticulum] | several | - | ACSL6 | -
(No8) | 0.0095785 prot_Q9ULC5 [extracellular] + pmet_HMR_2968 [endoplasmic reticulum] => (13Z)-eicosenoyl-CoA [endoplasmic reticulum] + AMP [endoplasmic reticulum] + PPi [endoplasmic reticulum] | several | - | ACSL5 | -
(No9) | 0.0095785 prot_A0A087WXM9 [extracellular] + pmet_HMR_2968 [endoplasmic reticulum] => (13Z)-eicosenoyl-CoA [endoplasmic reticulum] + AMP [endoplasmic reticulum] + PPi [endoplasmic reticulum] | several | - | MEIKIN | -
(arm) | 9-eicosenoic acid + ATP + CoA => pmet_HMR_2969 | endoplasmic reticulum | - | ACSL4 or ACSBG1 or ACSL3 or ACSBG2 or SLC27A2 or ACSL1 or ACSL6 or ACSL5 or MEIKIN | -
(No1) | 0.0095785 prot_O60488 [extracellular] + pmet_HMR_2969 [endoplasmic reticulum] => 9-eicosenoyl-CoA [endoplasmic reticulum] + AMP [endoplasmic reticulum] + PPi [endoplasmic reticulum] | several | - | ACSL4 | -
(reversible) (arm) | 9-eicosenoyl-CoA + AMP + PPi => pmet_HMR_2969_REV | endoplasmic reticulum | - | ACSL4 or ACSBG1 or ACSL3 or ACSBG2 or SLC27A2 or ACSL1 or ACSL6 or ACSL5 or MEIKIN | -
(reversible) (No1) | 0.00023148 prot_O60488 [extracellular] + pmet_HMR_2969_REV [endoplasmic reticulum] => 9-eicosenoic acid [endoplasmic reticulum] + ATP [endoplasmic reticulum] + CoA [endoplasmic reticulum] | several | - | ACSL4 | -
(reversible) (No2) | 0.00023148 prot_Q96GR2 [extracellular] + pmet_HMR_2969_REV [endoplasmic reticulum] => 9-eicosenoic acid [endoplasmic reticulum] + ATP [endoplasmic reticulum] + CoA [endoplasmic reticulum] | several | - | ACSBG1 | -
(reversible) (No3) | 0.00023148 prot_O95573 [extracellular] + pmet_HMR_2969_REV [endoplasmic reticulum] => 9-eicosenoic acid [endoplasmic reticulum] + ATP [endoplasmic reticulum] + CoA [endoplasmic reticulum] | several | - | ACSL3 | -
(reversible) (No4) | 0.00023148 prot_Q5FVE4 [extracellular] + pmet_HMR_2969_REV [endoplasmic reticulum] => 9-eicosenoic acid [endoplasmic reticulum] + ATP [endoplasmic reticulum] + CoA [endoplasmic reticulum] | several | - | ACSBG2 | -
(reversible) (No5) | 0.00023148 prot_O14975 [extracellular] + pmet_HMR_2969_REV [endoplasmic reticulum] => 9-eicosenoic acid [endoplasmic reticulum] + ATP [endoplasmic reticulum] + CoA [endoplasmic reticulum] | several | - | SLC27A2 | -
(reversible) (No6) | 0.00023148 prot_P33121 [extracellular] + pmet_HMR_2969_REV [endoplasmic reticulum] => 9-eicosenoic acid [endoplasmic reticulum] + ATP [endoplasmic reticulum] + CoA [endoplasmic reticulum] | several | - | ACSL1 | -
(reversible) (No7) | 0.00023148 prot_Q9UKU0 [extracellular] + pmet_HMR_2969_REV [endoplasmic reticulum] => 9-eicosenoic acid [endoplasmic reticulum] + ATP [endoplasmic reticulum] + CoA [endoplasmic reticulum] | several | - | ACSL6 | -
(reversible) (No8) | 0.00023148 prot_Q9ULC5 [extracellular] + pmet_HMR_2969_REV [endoplasmic reticulum] => 9-eicosenoic acid [endoplasmic reticulum] + ATP [endoplasmic reticulum] + CoA [endoplasmic reticulum] | several | - | ACSL5 | -
(reversible) (No9) | 0.00023148 prot_A0A087WXM9 [extracellular] + pmet_HMR_2969_REV [endoplasmic reticulum] => 9-eicosenoic acid [endoplasmic reticulum] + ATP [endoplasmic reticulum] + CoA [endoplasmic reticulum] | several | - | MEIKIN | -
(No2) | 0.0095785 prot_Q96GR2 [extracellular] + pmet_HMR_2969 [endoplasmic reticulum] => 9-eicosenoyl-CoA [endoplasmic reticulum] + AMP [endoplasmic reticulum] + PPi [endoplasmic reticulum] | several | - | ACSBG1 | -
(No3) | 0.0095785 prot_O95573 [extracellular] + pmet_HMR_2969 [endoplasmic reticulum] => 9-eicosenoyl-CoA [endoplasmic reticulum] + AMP [endoplasmic reticulum] + PPi [endoplasmic reticulum] | several | - | ACSL3 | -
(No4) | 0.0095785 prot_Q5FVE4 [extracellular] + pmet_HMR_2969 [endoplasmic reticulum] => 9-eicosenoyl-CoA [endoplasmic reticulum] + AMP [endoplasmic reticulum] + PPi [endoplasmic reticulum] | several | - | ACSBG2 | -
(No5) | 0.0095785 prot_O14975 [extracellular] + pmet_HMR_2969 [endoplasmic reticulum] => 9-eicosenoyl-CoA [endoplasmic reticulum] + AMP [endoplasmic reticulum] + PPi [endoplasmic reticulum] | several | - | SLC27A2 | -
(No6) | 0.0095785 prot_P33121 [extracellular] + pmet_HMR_2969 [endoplasmic reticulum] => 9-eicosenoyl-CoA [endoplasmic reticulum] + AMP [endoplasmic reticulum] + PPi [endoplasmic reticulum] | several | - | ACSL1 | -
(No7) | 0.0095785 prot_Q9UKU0 [extracellular] + pmet_HMR_2969 [endoplasmic reticulum] => 9-eicosenoyl-CoA [endoplasmic reticulum] + AMP [endoplasmic reticulum] + PPi [endoplasmic reticulum] | several | - | ACSL6 | -
(No8) | 0.0095785 prot_Q9ULC5 [extracellular] + pmet_HMR_2969 [endoplasmic reticulum] => 9-eicosenoyl-CoA [endoplasmic reticulum] + AMP [endoplasmic reticulum] + PPi [endoplasmic reticulum] | several | - | ACSL5 | -
(No9) | 0.0095785 prot_A0A087WXM9 [extracellular] + pmet_HMR_2969 [endoplasmic reticulum] => 9-eicosenoyl-CoA [endoplasmic reticulum] + AMP [endoplasmic reticulum] + PPi [endoplasmic reticulum] | several | - | MEIKIN | -
(arm) | (8Z,11Z)-eicosadienoyl-CoA + AMP + PPi => pmet_HMR_2970 | endoplasmic reticulum | - | ACSL4 or ACSBG1 or ACSL3 or ACSBG2 or SLC27A2 or ACSL1 or ACSL6 or ACSL5 or MEIKIN | -
(No1) | 0.00023148 prot_O60488 [extracellular] + pmet_HMR_2970 [endoplasmic reticulum] => 8,11-eicosadienoic acid [endoplasmic reticulum] + ATP [endoplasmic reticulum] + CoA [endoplasmic reticulum] | several | - | ACSL4 | -
(reversible) (arm) | 8,11-eicosadienoic acid + ATP + CoA => pmet_HMR_2970_REV | endoplasmic reticulum | - | ACSL4 or ACSBG1 or ACSL3 or ACSBG2 or SLC27A2 or ACSL1 or ACSL6 or ACSL5 or MEIKIN | -
(reversible) (No1) | 0.0095785 prot_O60488 [extracellular] + pmet_HMR_2970_REV [endoplasmic reticulum] => (8Z,11Z)-eicosadienoyl-CoA [endoplasmic reticulum] + AMP [endoplasmic reticulum] + PPi [endoplasmic reticulum] | several | - | ACSL4 | -

Subsystem: Fatty acid activation (endoplasmic reticular)